Glycerophospholipid metabolism in an organism or community that the file does not name
Subsystem of bin35.mdl (vicru93/Community-scale-metabolic-modelling-in-AD), a genome-scale metabolic model of an organism or community that the file does not name. It holds 73 reactions and 31 genes.
The model file names no subsystems; reactions are grouped by the subsystem or pathway that their identifiers have in BiGG, VMH, KEGG or MetaCyc, so a group may be only a fragment of its pathway.

1. Lysophospholipase L1 (2-acylglycerophosphoethanolamine, n-C16:1) (periplasm), EC 3.1.1.5
   H2O + 1-Acyl-sn-glycero-3-phosphoethanolamine hexadec-9-enoyl ⇌ H+ + Glycerophosphoethanolamine + hexadecenoate  (cytosol)
   Genes: bin35.fa_assembly.RAST.CDS.491
   MetaNetX MNXR142314

2. Lysophospholipase L2 (2-acylglycerophosphoethanolamine, n-C12:0), EC 3.1.1.5
   H2O + 2-Acyl-sn-glycero-3-phosphoethanolamine dodecanoyl ⇌ H+ + Glycerophosphoethanolamine + ddca  (cytosol)
   Genes: bin35.fa_assembly.RAST.CDS.491
   MetaNetX MNXR142324

3. Lysophospholipase L1 (2-acylglycerophosphoethanolamine, n-C18:1) (periplasm), EC 3.1.1.5
   H2O + L-2-Lysophosphatidylethanolamine ⇌ H+ + Glycerophosphoethanolamine + octadecenoate  (cytosol)
   Genes: bin35.fa_assembly.RAST.CDS.491
   MetaNetX MNXR142316

4. Lysophospholipase L2 (2-acylglycerophosphoethanolamine, n-C16:0), EC 3.1.1.5
   H2O + 2-Acyl-sn-glycero-3-phosphoethanolamine (n-C16:0) ⇌ H+ + Palmitate + Glycerophosphoethanolamine  (cytosol)
   Genes: bin35.fa_assembly.RAST.CDS.491
   MetaNetX MNXR142327

5. Lysophospholipase L1 (2-acylglycerophosphotidate, n-C16:0) (periplasm), EC 3.1.1.5
   H2O + 1-hexadecanoyl-sn-glycerol 3-phosphate ⇌ 2 H+ + Glycerol-3-phosphate + Palmitate  (cytosol)
   Genes: bin35.fa_assembly.RAST.CDS.491
   MetaNetX MNXR101144

6. Lysophospholipase L2 (2-acylglycerophosphotidate, n-C12:0), EC 3.1.1.5
   H2O + 2-dodecanoyl-sn-glycerol 3-phosphate ⇌ 2 H+ + Glycerol-3-phosphate + ddca  (cytosol)
   Genes: bin35.fa_assembly.RAST.CDS.491
   MetaNetX MNXR135861

7. Lysophospholipase L1 (2-acylglycerophosphotidate, n-C12:0) (periplasm), EC 3.1.1.5
   H2O + 1-dodecanoyl-sn-glycerol 3-phosphate ⇌ H+ + Glycerol-3-phosphate + ddca  (cytosol)
   Genes: bin35.fa_assembly.RAST.CDS.491
   MetaNetX MNXR135842

8. Lysophospholipase L2 (2-acylglycerophosphotidate, n-C18:1), EC 3.1.1.5
   H2O + 2-octadec-11-enoyl-sn-glycerol 3-phosphate ⇌ 2 H+ + Glycerol-3-phosphate + octadecenoate  (cytosol)
   Genes: bin35.fa_assembly.RAST.CDS.491
   MetaNetX MNXR135865

9. Lysophospholipase L1 (2-acylglycerophosphotidate, n-C18:1) (periplasm), EC 3.1.1.5
   H2O + 1-octadec-11-enoyl-sn-glycerol 3-phosphate ⇌ 2 H+ + Glycerol-3-phosphate + octadecenoate  (cytosol)
   Genes: bin35.fa_assembly.RAST.CDS.491
   MetaNetX MNXR135846

10. Phosphatidylglycerol synthase (n-C16:0), EC 2.7.8.5
   Glycerol-3-phosphate + CDP-1,2-dihexadecanoylglycerol ⇌ CMP + Phosphatidylglycerophosphate dihexadecanoyl  (cytosol)
   Genes: bin35.fa_assembly.RAST.CDS.171 and bin35.fa_assembly.RAST.CDS.1025_mRNA and bin35.fa_assembly.RAST.CDS.1025 and bin35.fa_assembly.RAST.CDS.171_mRNA
   MetaNetX MNXR102592

11. Phosphatidylglycerol synthase (n-C18:1), EC 2.7.8.5
   Glycerol-3-phosphate + CDP-1,2-dioctadec-11-enoylglycerol ⇌ CMP + Phosphatidylglycerophosphate dioctadec-11-enoyl  (cytosol)
   Genes: bin35.fa_assembly.RAST.CDS.171 and bin35.fa_assembly.RAST.CDS.1025_mRNA and bin35.fa_assembly.RAST.CDS.1025 and bin35.fa_assembly.RAST.CDS.171_mRNA
   MetaNetX MNXR135940

12. Lysophospholipase L2 (2-acylglycerophosphotidate, n-C18:0), EC 3.1.1.5
   H2O + 2-octadecanoyl-sn-glycerol 3-phosphate ⇌ 2 H+ + Glycerol-3-phosphate + ocdca  (cytosol)
   Genes: bin35.fa_assembly.RAST.CDS.491
   MetaNetX MNXR101167

13. Lysophospholipase L1 (2-acylglycerophosphotidate, n-C18:0) (periplasm), EC 3.1.1.5
   H2O + 1-octadecanoyl-sn-glycerol 3-phosphate ⇌ H+ + Glycerol-3-phosphate + ocdca  (cytosol)
   Genes: bin35.fa_assembly.RAST.CDS.491
   MetaNetX MNXR101146

14. Lysophospholipase L2 (2-acylglycerophosphotidate, n-C16:1), EC 3.1.1.5
   H2O + 2-hexadec-9-enoyl-sn-glycerol 3-phosphate ⇌ 2 H+ + Glycerol-3-phosphate + hexadecenoate  (cytosol)
   Genes: bin35.fa_assembly.RAST.CDS.491
   MetaNetX MNXR135864

15. glycerol-3-phosphate acyltransferase (C12:0), EC 2.3.1.15
   Glycerol-3-phosphate + Dodecanoyl-ACP → ACP + 1-dodecanoyl-sn-glycerol 3-phosphate  (cytosol)
   Genes: bin35.fa_assembly.RAST.CDS.1626_mRNA and bin35.fa_assembly.RAST.CDS.1626
   MetaNetX MNXR135825

16. Phosphatidylglycerol synthase (n-C18:0), EC 2.7.8.5
   Glycerol-3-phosphate + CDP-1,2-dioctadecanoylglycerol ⇌ CMP + Phosphatidylglycerophosphate dioctadecanoyl  (cytosol)
   Genes: bin35.fa_assembly.RAST.CDS.171 and bin35.fa_assembly.RAST.CDS.1025_mRNA and bin35.fa_assembly.RAST.CDS.1025 and bin35.fa_assembly.RAST.CDS.171_mRNA
   MetaNetX MNXR102595

17. phosphatidylglycerol phosphate phosphatase (n-C18:0), EC 3.1.3.27
   H2O + Phosphatidylglycerophosphate dioctadecanoyl → Phosphate + H+ + Phosphatidylglycerol dioctadecanoyl  (cytosol)
   MetaNetX MNXR102566

18. Lysophospholipase L2 (2-acylglycerophosphotidate, n-C16:0), EC 3.1.1.5
   H2O + 2-hexadecanoyl-sn-glycerol 3-phosphate ⇌ 2 H+ + Glycerol-3-phosphate + Palmitate  (cytosol)
   Genes: bin35.fa_assembly.RAST.CDS.491
   MetaNetX MNXR101165

19. Phosphatidylglycerol synthase (n-C14:1), EC 2.7.8.5
   Glycerol-3-phosphate + CDP-1,2-ditetradec-7-enoylglycerol ⇌ CMP + Phosphatidylglycerophosphate ditetradec-7-enoyl  (cytosol)
   Genes: bin35.fa_assembly.RAST.CDS.171 and bin35.fa_assembly.RAST.CDS.1025_mRNA and bin35.fa_assembly.RAST.CDS.1025 and bin35.fa_assembly.RAST.CDS.171_mRNA
   MetaNetX MNXR135939

20. CTP:sn-glycerol-3-phosphate cytidylyltransferase, EC 2.7.7.39
   CTP + Glycerol-3-phosphate → PPi + CDPglycerol  (cytosol)
   Genes: bin35.fa_assembly.RAST.CDS.2114_mRNA and bin35.fa_assembly.RAST.CDS.2114
   Rhea 13362, 13364; KEGG R00856; MetaNetX MNXR99872

21. Lysophospholipase L2 (2-acylglycerophosphotidate, n-C14:0), EC 3.1.1.5
   H2O + 2-tetradecanoyl-sn-glycerol 3-phosphate ⇌ 2 H+ + Glycerol-3-phosphate + Myristic acid  (cytosol)
   Genes: bin35.fa_assembly.RAST.CDS.491
   MetaNetX MNXR135862

22. Glycerophosphodiester phosphodiesterase (Glycerophosphoserine), EC 3.1.4.46
   H2O + Glycerophosphoserine ⇌ L-Serine + H+ + Glycerol-3-phosphate  (cytosol)
   Genes: bin35.fa_assembly.RAST.CDS.1444_mRNA and bin35.fa_assembly.RAST.CDS.1052_mRNA and bin35.fa_assembly.RAST.CDS.1444 and bin35.fa_assembly.RAST.CDS.1052 and bin35.fa_assembly.RAST.CDS.1091_mRNA and bin35.fa_assembly.RAST.CDS.1091 and bin35.fa_assembly.RAST.CDS.1767 and bin35.fa_assembly.RAST.CDS.1767_mRNA and bin35.fa_assembly.RAST.CDS.675 and bin35.fa_assembly.RAST.CDS.675_mRNA
   Rhea 29876; MetaNetX MNXR100412

23. Phosphatidylserine syntase (n-C18:0), EC 2.7.8.8
   L-Serine + CDP-1,2-dioctadecanoylglycerol → CMP + 2 H+ + phosphatidylserine dioctadecanoyl  (cytosol)
   MetaNetX MNXR103271

24. Phosphatidylserine decarboxylase (n-C18:0), EC 4.1.1.65
   phosphatidylserine dioctadecanoyl + 2 H+ → CO2 + phosphatidylethanolamine dioctadecanoyl  (cytosol)
   MetaNetX MNXR103234

25. glycerol-3-phosphate acyltransferase (C14:1), EC 2.3.1.15
   2 H+ + Glycerol-3-phosphate + Tetradecenoyl-ACP → ACP + 1-tetradec-7-enoyl-sn-glycerol 3-phosphate  (cytosol)
   Genes: bin35.fa_assembly.RAST.CDS.1626_mRNA and bin35.fa_assembly.RAST.CDS.1626
   MetaNetX MNXR135826

26. Lysophospholipase L1 (2-acylglycerophosphotidate, n-C14:1) (periplasm), EC 3.1.1.5
   H2O + 1-tetradec-7-enoyl-sn-glycerol 3-phosphate → 2 H+ + Glycerol-3-phosphate + tetradecenoate  (cytosol)
   Genes: bin35.fa_assembly.RAST.CDS.491
   MetaNetX MNXR135844

27. Phosphatidylglycerol synthase (n-C14:0), EC 2.7.8.5
   Glycerol-3-phosphate + CDP-1,2-ditetradecanoylglycerol ⇌ CMP + Phosphatidylglycerophosphate ditetradecanoyl  (cytosol)
   Genes: bin35.fa_assembly.RAST.CDS.171 and bin35.fa_assembly.RAST.CDS.1025_mRNA and bin35.fa_assembly.RAST.CDS.1025 and bin35.fa_assembly.RAST.CDS.171_mRNA
   MetaNetX MNXR135938

28. glycerol-3-phosphate acyltransferase (C16:0), EC 2.3.1.15
   2 H+ + Glycerol-3-phosphate + Palmitoyl-ACP → ACP + 1-hexadecanoyl-sn-glycerol 3-phosphate  (cytosol)
   Genes: bin35.fa_assembly.RAST.CDS.1626_mRNA and bin35.fa_assembly.RAST.CDS.1626
   MetaNetX MNXR135827

29. Lysophospholipase L1 (2-acylglycerophosphotidate, n-C16:1) (periplasm), EC 3.1.1.5
   H2O + 1-hexadec-9-enoyl-sn-glycerol 3-phosphate ⇌ 2 H+ + Glycerol-3-phosphate + hexadecenoate  (cytosol)
   Genes: bin35.fa_assembly.RAST.CDS.491
   MetaNetX MNXR135845

30. Lysophospholipase L1 (2-acylglycerophosphotidate, n-C14:0) (periplasm), EC 3.1.1.5
   H2O + 1-tetradecanoyl-sn-glycerol 3-phosphate ⇌ H+ + Glycerol-3-phosphate + Myristic acid  (cytosol)
   Genes: bin35.fa_assembly.RAST.CDS.491
   MetaNetX MNXR135843

31. Phosphatidylglycerol synthase (n-C12:0), EC 2.7.8.5
   Glycerol-3-phosphate + CDP-1,2-didodecanoylglycerol ⇌ CMP + Phosphatidylglycerophosphate didodecanoyl  (cytosol)
   Genes: bin35.fa_assembly.RAST.CDS.171 and bin35.fa_assembly.RAST.CDS.1025_mRNA and bin35.fa_assembly.RAST.CDS.1025 and bin35.fa_assembly.RAST.CDS.171_mRNA
   MetaNetX MNXR135937

32. Phosphatidylglycerol synthase (n-C16:1), EC 2.7.8.5
   Glycerol-3-phosphate + CDP-1,2-dihexadec-9-enoylglycerol ⇌ CMP + Phosphatidylglycerophosphate dihexadec-9-enoyl  (cytosol)
   Genes: bin35.fa_assembly.RAST.CDS.171 and bin35.fa_assembly.RAST.CDS.1025_mRNA and bin35.fa_assembly.RAST.CDS.1025 and bin35.fa_assembly.RAST.CDS.171_mRNA
   MetaNetX MNXR102594

33. Lysophospholipase L2 (2-acylglycerophosphoethanolamine, n-C14:0), EC 3.1.1.5
   H2O + 2-Acyl-sn-glycero-3-phosphoethanolamine tetradecanoyl ⇌ H+ + Glycerophosphoethanolamine + Myristic acid  (cytosol)
   Genes: bin35.fa_assembly.RAST.CDS.491
   MetaNetX MNXR142325

34. Lysophospholipase L2 (2-acylglycerophosphoethanolamine, n-C18:1), EC 3.1.1.5
   H2O + 2-Acyl-sn-glycero-3-phosphoethanolamine octadec-11-enoyl ⇌ H+ + Glycerophosphoethanolamine + octadecenoate  (cytosol)
   Genes: bin35.fa_assembly.RAST.CDS.491
   MetaNetX MNXR142330

35. Lysophospholipase L2 (2-acylglycerophosphoethanolamine, n-C18:0), EC 3.1.1.5
   H2O + 2-Acyl-sn-glycero-3-phosphoethanolamine (n-C18:0) ⇌ H+ + Glycerophosphoethanolamine + ocdca  (cytosol)
   Genes: bin35.fa_assembly.RAST.CDS.491
   MetaNetX MNXR142329

36. Lysophospholipase L1 (2-acylglycerophosphoethanolamine, n-C14:0) (periplasm), EC 3.1.1.5
   H2O + 1-Acyl-sn-glycero-3-phosphoethanolamine tetradecanoyl ⇌ H+ + Glycerophosphoethanolamine + Myristic acid  (cytosol)
   Genes: bin35.fa_assembly.RAST.CDS.491
   MetaNetX MNXR142311

37. Lysophospholipase L1 (2-acylglycerophosphoethanolamine, n-C12:0) (periplasm), EC 3.1.1.5
   H2O + 1-Acyl-sn-glycero-3-phosphoethanolamine dodecanoyl ⇌ H+ + Glycerophosphoethanolamine + ddca  (cytosol)
   Genes: bin35.fa_assembly.RAST.CDS.491
   MetaNetX MNXR142310

38. sn-Glycero-3-phosphoethanolamine glycerophosphohydrolase, EC 3.1.4.46, 3.1.4.2
   H2O + Glycerophosphoethanolamine → H+ + Glycerol-3-phosphate + Aminoethanol  (cytosol)
   Genes: bin35.fa_assembly.RAST.CDS.1444_mRNA and bin35.fa_assembly.RAST.CDS.1052_mRNA and bin35.fa_assembly.RAST.CDS.1444 and bin35.fa_assembly.RAST.CDS.1052 and bin35.fa_assembly.RAST.CDS.1091_mRNA and bin35.fa_assembly.RAST.CDS.1091 and bin35.fa_assembly.RAST.CDS.1767 and bin35.fa_assembly.RAST.CDS.1767_mRNA and bin35.fa_assembly.RAST.CDS.675 and bin35.fa_assembly.RAST.CDS.675_mRNA
   Rhea 29322; KEGG R01470; MetaNetX MNXR100411, MNXR141883

39. ethanolamine ammonia-lyase (acetaldehyde-forming), EC 4.3.1.7
   Aminoethanol → NH3 + Acetaldehyde  (cytosol)
   Genes: (bin35.fa_assembly.RAST.CDS.1881_mRNA and bin35.fa_assembly.RAST.CDS.1881 and bin35.fa_assembly.RAST.CDS.1882 and bin35.fa_assembly.RAST.CDS.1882_mRNA) or (bin35.fa_assembly.RAST.CDS.1880_mRNA and bin35.fa_assembly.RAST.CDS.1880)
   Rhea 15314, 15316; KEGG R00749; MetaNetX MNXR97968

40. Lysophospholipase L1 (2-acylglycerophosphoethanolamine, n-C16:0) (periplasm), EC 3.1.1.5
   H2O + 1-Acyl-sn-glycero-3-phosphoethanolamine hexadecanoyl ⇌ H+ + Palmitate + Glycerophosphoethanolamine  (cytosol)
   Genes: bin35.fa_assembly.RAST.CDS.491
   MetaNetX MNXR142313

41. Lysophospholipase L1 (2-acylglycerophosphoglycerol, n-C16:0) (periplasm), EC 3.1.1.5
   H2O + 1-Acyl-sn-glycero-3-phosphoglycerol hexadecanoyl ⇌ H+ + Palmitate + Glycerophosphoglycerol  (cytosol)
   Genes: bin35.fa_assembly.RAST.CDS.491
   MetaNetX MNXR135857

42. Lysophospholipase L2 (2-acylglycerophosphoglycerol, n-C16:0), EC 3.1.1.5
   H2O + 2-Acyl-sn-glycero-3-phosphoglycerol hexadecanoyl ⇌ H+ + Palmitate + Glycerophosphoglycerol  (cytosol)
   Genes: bin35.fa_assembly.RAST.CDS.491
   MetaNetX MNXR135888

43. Glycerophosphodiester phosphodiesterase (Glycerophosphoglycerol), EC 3.1.4.46
   H2O + Glycerophosphoglycerol → H+ + Glycerol-3-phosphate + Glycerol  (cytosol)
   Genes: bin35.fa_assembly.RAST.CDS.1444_mRNA and bin35.fa_assembly.RAST.CDS.1052_mRNA and bin35.fa_assembly.RAST.CDS.1444 and bin35.fa_assembly.RAST.CDS.1052 and bin35.fa_assembly.RAST.CDS.1091_mRNA and bin35.fa_assembly.RAST.CDS.1091 and bin35.fa_assembly.RAST.CDS.1767 and bin35.fa_assembly.RAST.CDS.1767_mRNA and bin35.fa_assembly.RAST.CDS.675 and bin35.fa_assembly.RAST.CDS.675_mRNA
   Rhea 29908; MetaNetX MNXR100413

44. Lysophospholipase L1 (2-acylglycerophosphoglycerol, n-C16:1) (periplasm), EC 3.1.1.5
   H2O + 1-Acyl-sn-glycero-3-phosphoglycerol hexadec-9-enoyl ⇌ H+ + Glycerophosphoglycerol + hexadecenoate  (cytosol)
   Genes: bin35.fa_assembly.RAST.CDS.491
   MetaNetX MNXR135858

45. Lysophospholipase L2 (2-acylglycerophosphoglycerol, n-C12:0), EC 3.1.1.5
   H2O + 2-Acyl-sn-glycero-3-phosphoglycerol dodecanoyl ⇌ H+ + ddca + Glycerophosphoglycerol  (cytosol)
   Genes: bin35.fa_assembly.RAST.CDS.491
   MetaNetX MNXR135885

46. Lysophospholipase L1 (2-acylglycerophosphoglycerol, n-C12:0) (periplasm), EC 3.1.1.5
   H2O + 1-Acyl-sn-glycero-3-phosphoglycerol dodecanoyl ⇌ H+ + ddca + Glycerophosphoglycerol  (cytosol)
   Genes: bin35.fa_assembly.RAST.CDS.491
   MetaNetX MNXR135854

47. Lysophospholipase L1 (2-acylglycerophosphoglycerol, n-C18:0) (periplasm), EC 3.1.1.5
   H2O + 1-Acyl-sn-glycero-3-phosphoglycerol octadecanoyl ⇌ H+ + ocdca + Glycerophosphoglycerol  (cytosol)
   Genes: bin35.fa_assembly.RAST.CDS.491
   MetaNetX MNXR135859

48. Lysophospholipase L2 (2-acylglycerophosphoglycerol, n-C18:0), EC 3.1.1.5
   H2O + 2-Acyl-sn-glycero-3-phosphoglycerol octadecanoyl ⇌ H+ + ocdca + Glycerophosphoglycerol  (cytosol)
   Genes: bin35.fa_assembly.RAST.CDS.491
   MetaNetX MNXR135890

49. Phospholipase A2 (phosphatidate, n-C18:0) (periplasm), EC 3.1.1.4
   2 H+ + ocdca + 1-octadecanoyl-sn-glycerol 3-phosphate → H2O + 1,2-dioctadecanoyl-sn-glycerol 3-phosphate  (cytosol)
   MetaNetX MNXR102994

50. CDP-diacylglycerol synthetase (n-C18:0), EC 2.7.7.41
   CTP + 1,2-dioctadecanoyl-sn-glycerol 3-phosphate → PPi + H+ + CDP-1,2-dioctadecanoylglycerol  (cytosol)
   Genes: bin35.fa_assembly.RAST.CDS.6 and bin35.fa_assembly.RAST.CDS.6_mRNA
   MetaNetX MNXR97160

51. Lysophospholipase L1 (2-acylglycerophosphoglycerol, n-C14:1) (periplasm), EC 3.1.1.5
   H2O + 1-Acyl-sn-glycero-3-phosphoglycerol tetradec-7-enoyl ⇌ H+ + Glycerophosphoglycerol + tetradecenoate  (cytosol)
   Genes: bin35.fa_assembly.RAST.CDS.491
   MetaNetX MNXR135856

52. Lysophospholipase L2 (2-acylglycerophosphoglycerol, n-C14:0), EC 3.1.1.5
   H2O + 2-Acyl-sn-glycero-3-phosphoglycerol tetradecanoyl ⇌ H+ + Glycerophosphoglycerol + Myristic acid  (cytosol)
   Genes: bin35.fa_assembly.RAST.CDS.491
   MetaNetX MNXR135886

53. Lysophospholipase L2 (2-acylglycerophosphoglycerol, n-C18:1), EC 3.1.1.5
   H2O + 2-Acyl-sn-glycero-3-phosphoglycerol octadec-11-enoyl ⇌ H+ + Glycerophosphoglycerol + octadecenoate  (cytosol)
   Genes: bin35.fa_assembly.RAST.CDS.491
   MetaNetX MNXR135891

54. Lysophospholipase L1 (2-acylglycerophosphoglycerol, n-C14:0) (periplasm), EC 3.1.1.5
   H2O + 1-Acyl-sn-glycero-3-phosphoglycerol tetradecanoyl ⇌ H+ + Glycerophosphoglycerol + Myristic acid  (cytosol)
   Genes: bin35.fa_assembly.RAST.CDS.491
   MetaNetX MNXR135855

55. Lysophospholipase L1 (2-acylglycerophosphoglycerol, n-C18:1) (periplasm), EC 3.1.1.5
   H2O + 1-Acyl-sn-glycero-3-phosphoglycerol octadec-11-enoyl ⇌ H+ + Glycerophosphoglycerol + octadecenoate  (cytosol)
   Genes: bin35.fa_assembly.RAST.CDS.491
   MetaNetX MNXR135860

56. Lysophospholipase L2 (2-acylglycerophosphoglycerol, n-C16:1), EC 3.1.1.5
   H2O + 2-Acyl-sn-glycero-3-phosphoglycerol hexadec-9-enoyl ⇌ H+ + Glycerophosphoglycerol + hexadecenoate  (cytosol)
   Genes: bin35.fa_assembly.RAST.CDS.491
   MetaNetX MNXR135889

57. Lysophospholipase L2 (2-acylglycerophosphoethanolamine, n-C16:1), EC 3.1.1.5
   H2O + 2-Acyl-sn-glycero-3-phosphoethanolamine hexadec-9-enoyl ⇌ H+ + Glycerophosphoethanolamine + hexadecenoate  (cytosol)
   Genes: bin35.fa_assembly.RAST.CDS.491
   MetaNetX MNXR142328

58. Lysophospholipase L1 (2-acylglycerophosphoethanolamine, n-C14:1) (periplasm), EC 3.1.1.5
   H2O + 1-Acyl-sn-glycero-3-phosphoethanolamine tetradec-7-enoyl ⇌ H+ + Glycerophosphoethanolamine + tetradecenoate  (cytosol)
   Genes: bin35.fa_assembly.RAST.CDS.491
   MetaNetX MNXR142312

59. 1-tetradecanoyl-sn-glycerol 3-phosphate O-acyltransferase (n-C14:0), EC 2.3.1.51
   H+ + Myristoyl-ACP + 1-tetradecanoyl-sn-glycerol 3-phosphate → ACP + 1,2-ditetradecanoyl-sn-glycerol 3-phosphate  (cytosol)
   Genes: bin35.fa_assembly.RAST.CDS.1428 and bin35.fa_assembly.RAST.CDS.1428_mRNA
   MetaNetX MNXR120588

60. CDP-diacylglycerol synthetase (n-C14:0), EC 2.7.7.41
   CTP + 1,2-ditetradecanoyl-sn-glycerol 3-phosphate → PPi + H+ + CDP-1,2-ditetradecanoylglycerol  (cytosol)
   Genes: bin35.fa_assembly.RAST.CDS.6 and bin35.fa_assembly.RAST.CDS.6_mRNA
   MetaNetX MNXR97155

61. CDP-diacylglycerol synthetase (n-C14:1), EC 2.7.7.41
   CTP + 1,2-ditetradec-7-enoyl-sn-glycerol 3-phosphate → PPi + H+ + CDP-1,2-ditetradec-7-enoylglycerol  (cytosol)
   Genes: bin35.fa_assembly.RAST.CDS.6 and bin35.fa_assembly.RAST.CDS.6_mRNA
   MetaNetX MNXR97156

62. sn-Glycero-3-phosphocholine glycerophosphohydrolase, EC 3.1.4.46, 3.1.4.2
   H2O + Glycerophosphocholine → H+ + Glycerol-3-phosphate + Choline  (cytosol)
   Genes: bin35.fa_assembly.RAST.CDS.1444_mRNA and bin35.fa_assembly.RAST.CDS.1052_mRNA and bin35.fa_assembly.RAST.CDS.1444 and bin35.fa_assembly.RAST.CDS.1052 and bin35.fa_assembly.RAST.CDS.1091_mRNA and bin35.fa_assembly.RAST.CDS.1091 and bin35.fa_assembly.RAST.CDS.1767 and bin35.fa_assembly.RAST.CDS.1767_mRNA and bin35.fa_assembly.RAST.CDS.675 and bin35.fa_assembly.RAST.CDS.675_mRNA
   Rhea 16062, 16064; KEGG R01030; MetaNetX MNXR100410, MNXR141159

63. CDP-diacylglycerol synthetase (n-C12:0), EC 2.7.7.41
   CTP + 1,2-didodecanoyl-sn-glycerol 3-phosphate → PPi + H+ + CDP-1,2-didodecanoylglycerol  (cytosol)
   Genes: bin35.fa_assembly.RAST.CDS.6 and bin35.fa_assembly.RAST.CDS.6_mRNA
   MetaNetX MNXR97154

64. CDP-diacylglycerol synthetase (n-C16:1), EC 2.7.7.41
   CTP + 1,2-dihexadec-9-enoyl-sn-glycerol 3-phosphate → PPi + H+ + CDP-1,2-dihexadec-9-enoylglycerol  (cytosol)
   Genes: bin35.fa_assembly.RAST.CDS.6 and bin35.fa_assembly.RAST.CDS.6_mRNA
   MetaNetX MNXR97159

65. Lysophospholipase L2 (2-acylglycerophosphoglycerol, n-C14:1), EC 3.1.1.5
   H2O + 2-Acyl-sn-glycero-3-phosphoglycerol tetradec-7-enoyl → H+ + Glycerophosphoglycerol + tetradecenoate  (cytosol)
   Genes: bin35.fa_assembly.RAST.CDS.491
   MetaNetX MNXR135887

66. 1-octadec-7-enoyl-sn-glycerol 3-phosphate O-acyltransferase (n-C18:1), EC 2.3.1.51
   H+ + Octadecenoyl-ACP + 1-octadec-11-enoyl-sn-glycerol 3-phosphate → ACP + 1,2-dioctadec-11-enoyl-sn-glycerol 3-phosphate  (cytosol)
   Genes: bin35.fa_assembly.RAST.CDS.1428 and bin35.fa_assembly.RAST.CDS.1428_mRNA
   MetaNetX MNXR135729

67. CDP-diacylglycerol synthetase (n-C18:1), EC 2.7.7.41
   CTP + 1,2-dioctadec-11-enoyl-sn-glycerol 3-phosphate → PPi + H+ + CDP-1,2-dioctadec-11-enoylglycerol  (cytosol)
   Genes: bin35.fa_assembly.RAST.CDS.6 and bin35.fa_assembly.RAST.CDS.6_mRNA
   MetaNetX MNXR97161

68. Lysophospholipase L2 (2-acylglycerophosphoethanolamine, n-C14:1), EC 3.1.1.5
   H2O + 2-Acyl-sn-glycero-3-phosphoethanolamine tetradec-7-enoyl → H+ + Glycerophosphoethanolamine + tetradecenoate  (cytosol)
   Genes: bin35.fa_assembly.RAST.CDS.491
   MetaNetX MNXR142326

69. CDP-diacylglycerol synthetase (n-C16:0), EC 2.7.7.41
   CTP + 1,2-dihexadecanoyl-sn-glycerol 3-phosphate → PPi + H+ + CDP-1,2-dihexadecanoylglycerol  (cytosol)
   Genes: bin35.fa_assembly.RAST.CDS.6 and bin35.fa_assembly.RAST.CDS.6_mRNA
   MetaNetX MNXR97157

70. Lysophospholipase L1 (2-acylglycerophosphoethanolamine, n-C18:0) (periplasm), EC 3.1.1.5
   H2O + H+ + L-2-Lysophosphatidylethanolamine → Glycerophosphoethanolamine + ocdca  (cytosol)
   Genes: bin35.fa_assembly.RAST.CDS.491
   MetaNetX MNXR142315

71. Lysophospholipase L2 (2-acylglycerophosphotidate, n-C14:1), EC 3.1.1.5
   H2O + 2-tetradec-7-enoyl-sn-glycerol 3-phosphate → 2 H+ + Glycerol-3-phosphate + tetradecenoate  (cytosol)
   Genes: bin35.fa_assembly.RAST.CDS.491
   MetaNetX MNXR135863

72. sn-Glycerol-1-phosphate:NAD 2-oxidoreductase, EC 1.1.1.261
   NAD + DL-Glyceryl 1-phosphate ⇌ NADH + H+ + Glycerone-phosphate  (cytosol)
   Genes: bin35.fa_assembly.RAST.CDS.2436 and bin35.fa_assembly.RAST.CDS.2436_mRNA
   Rhea 21415; KEGG R05679; MetaNetX MNXR109759

73. sn-Glycerol-3-phosphate:NAD+ 2-oxidoreductase, EC 1.1.1.94, 1.1.1.8
   NADH + H+ + Glycerone-phosphate → NAD + Glycerol-3-phosphate  (cytosol)
   Rhea 11095; KEGG R00842; MetaNetX MNXR99876